irreversible_cochliobolus_maize_leaf_community (niazchebuet/mazie_CH): Reactions with no subsystem (part 143 of 174)
Organism: an organism or community that the file does not name
3767 reactions and 3447 genes.

3116. (fwd) (MR00534[q]_FWD)
   3-methylthiopropanal + NADH + H+ -> methionol + NAD  (q)
   Genes: GRMZM2G070279 or GRMZM2G002304 or GRMZM2G070279 or GRMZM2G344911 or GRMZM2G070279 or GRMZM2G445384 or GRMZM2G070279 or GRMZM2G018251 or GRMZM2G070279 or GRMZM2G316789 or GRMZM2G070279 or GRMZM2G374313 or GRMZM2G070279 or GRMZM2G097981 or GRMZM2G070279 or GRMZM2G000586 or GRMZM2G070279 or GRMZM2G403313 or GRMZM2G070279 or GRMZM2G152258 or GRMZM2G070279 or GRMZM2G358051 or GRMZM2G070279 or GRMZM2G135277 or GRMZM2G070279 or GRMZM2G118183 or GRMZM2G070279 or GRMZM2G416110 or GRMZM2G070279 or GRMZM2G099696 or GRMZM2G070279 or GRMZM2G025243 or GRMZM2G070279 or GRMZM2G059361 or GRMZM2G070279 or GRMZM5G853065 or GRMZM2G070279 or GRMZM2G141256 or GRMZM2G070279 or GRMZM2G128577 or GRMZM2G070279 or GRMZM2G308351 or GRMZM2G070279 or GRMZM2G109743 or GRMZM2G070279 or GRMZM2G053958 or GRMZM2G070279 or GRMZM2G147191 or GRMZM2G070279 or GRMZM2G076981 or GRMZM2G070279 or GRMZM2G006119 or GRMZM2G070279 or GRMZM2G025885 or GRMZM2G070279 or GRMZM2G018037 or GRMZM2G070279 or GRMZM2G041694 or GRMZM2G070279 or sca1 or GRMZM2G070279 or gpm720 or GRMZM2G070279 or GRMZM2G043602 or GRMZM2G070279 or GRMZM2G128146 or GRMZM2G070279 or gl8 or GRMZM2G070279 or fdh1 or GRMZM2G070279 or adh2 or GRMZM2G070279 or GRMZM2G047800 or GRMZM2G070279 or GRMZM2G087323 or GRMZM2G070279 or GRMZM2G149272 or GRMZM2G070279 or GRMZM2G005107 or GRMZM2G070279 or GRMZM2G065171 or GRMZM2G070279 or GRMZM2G108338 or GRMZM2G070279 or GRMZM2G351023 or GRMZM2G070279 or GRMZM2G069523 or GRMZM2G070279 or GRMZM2G003692 or GRMZM2G070279 or GRMZM2G308463 or GRMZM2G070279 or GRMZM2G066840 or GRMZM2G070279 or GRMZM2G154007 or GRMZM2G070279 or GRMZM2G397055 or GRMZM2G070279 or GRMZM2G141799 or GRMZM2G070279 or ts2 or GRMZM2G070279 or GRMZM2G464885 or GRMZM2G070279 or GRMZM2G152981 or GRMZM2G070279 or GRMZM2G152975 or GRMZM2G070279 or GRMZM2G115442 or GRMZM2G070279 or adh1 or GRMZM2G070279 or GRMZM2G156739 or GRMZM2G002304 or GRMZM2G344911 or GRMZM2G002304 or GRMZM2G445384 or GRMZM2G002304 or GRMZM2G018251 or GRMZM2G002304 or GRMZM2G316789 or GRMZM2G002304 or GRMZM2G374313 or GRMZM2G002304 or GRMZM2G097981 or GRMZM2G002304 or GRMZM2G000586 or GRMZM2G002304 or GRMZM2G403313 or GRMZM2G002304 or GRMZM2G152258 or GRMZM2G002304 or GRMZM2G358051 or GRMZM2G002304 or GRMZM2G135277 or GRMZM2G002304 or GRMZM2G118183 or GRMZM2G002304 or GRMZM2G416110 or GRMZM2G002304 or GRMZM2G099696 or GRMZM2G002304 or GRMZM2G025243 or GRMZM2G002304 or GRMZM2G059361 or GRMZM2G002304 or GRMZM5G853065 or GRMZM2G002304 or GRMZM2G141256 or GRMZM2G002304 or GRMZM2G128577 or GRMZM2G002304 or GRMZM2G308351 or GRMZM2G002304 or GRMZM2G109743 or GRMZM2G002304 or GRMZM2G053958 or GRMZM2G002304 or GRMZM2G147191 or GRMZM2G002304 or GRMZM2G076981 or GRMZM2G002304 or GRMZM2G006119 or GRMZM2G002304 or GRMZM2G025885 or GRMZM2G002304 or GRMZM2G018037 or GRMZM2G002304 or GRMZM2G041694 or GRMZM2G002304 or sca1 or GRMZM2G002304 or gpm720 or GRMZM2G002304 or GRMZM2G043602 or GRMZM2G002304 or GRMZM2G128146 or GRMZM2G002304 or gl8 or GRMZM2G002304 or fdh1 or GRMZM2G002304 or adh2 or GRMZM2G002304 or GRMZM2G047800 or GRMZM2G002304 or GRMZM2G087323 or GRMZM2G002304 or GRMZM2G149272 or GRMZM2G002304 or GRMZM2G005107 or GRMZM2G002304 or GRMZM2G065171 or GRMZM2G002304 or GRMZM2G108338 or GRMZM2G002304 or GRMZM2G351023 or GRMZM2G002304 or GRMZM2G069523 or GRMZM2G002304 or GRMZM2G003692 or GRMZM2G002304 or GRMZM2G308463 or GRMZM2G002304 or GRMZM2G066840 or GRMZM2G002304 or GRMZM2G154007 or GRMZM2G002304 or GRMZM2G397055 or GRMZM2G002304 or GRMZM2G141799 or GRMZM2G002304 or ts2 or GRMZM2G002304 or GRMZM2G464885 or GRMZM2G002304 or GRMZM2G152981 or GRMZM2G002304 or GRMZM2G152975 or GRMZM2G002304 or GRMZM2G115442 or GRMZM2G002304 or adh1 or GRMZM2G002304 or GRMZM2G156739 or GRMZM2G344911 or GRMZM2G445384 or GRMZM2G344911 or GRMZM2G018251 or GRMZM2G344911 or GRMZM2G316789 or GRMZM2G344911 or GRMZM2G374313 or GRMZM2G344911 or GRMZM2G097981 or GRMZM2G344911 or GRMZM2G000586 or GRMZM2G344911 or GRMZM2G403313 or GRMZM2G344911 or GRMZM2G152258 or GRMZM2G344911 or GRMZM2G358051 or GRMZM2G344911 or GRMZM2G135277 or GRMZM2G344911 or GRMZM2G118183 or GRMZM2G344911 or GRMZM2G416110 or GRMZM2G344911 or GRMZM2G099696 or GRMZM2G344911 or GRMZM2G025243 or GRMZM2G344911 or GRMZM2G059361 or GRMZM2G344911 or GRMZM5G853065 or GRMZM2G344911 or GRMZM2G141256 or GRMZM2G344911 or GRMZM2G128577 or GRMZM2G344911 or GRMZM2G308351 or GRMZM2G344911 or GRMZM2G109743 or GRMZM2G344911 or GRMZM2G053958 or GRMZM2G344911 or GRMZM2G147191 or GRMZM2G344911 or GRMZM2G076981 or GRMZM2G344911 or GRMZM2G006119 or GRMZM2G344911 or GRMZM2G025885 or GRMZM2G344911 or GRMZM2G018037 or GRMZM2G344911 or GRMZM2G041694 or GRMZM2G344911 or sca1 or GRMZM2G344911 or gpm720 or GRMZM2G344911 or GRMZM2G043602 or GRMZM2G344911 or GRMZM2G128146 or GRMZM2G344911 or gl8 or GRMZM2G344911 or fdh1 or GRMZM2G344911 or adh2 or GRMZM2G344911 or GRMZM2G047800 or GRMZM2G344911 or GRMZM2G087323 or GRMZM2G344911 or GRMZM2G149272 or GRMZM2G344911 or GRMZM2G005107 or GRMZM2G344911 or GRMZM2G065171 or GRMZM2G344911 or GRMZM2G108338 or GRMZM2G344911 or GRMZM2G351023 or GRMZM2G344911 or GRMZM2G069523 or GRMZM2G344911 or GRMZM2G003692 or GRMZM2G344911 or GRMZM2G308463 or GRMZM2G344911 or GRMZM2G066840 or GRMZM2G344911 or GRMZM2G154007 or GRMZM2G344911 or GRMZM2G397055 or GRMZM2G344911 or GRMZM2G141799 or GRMZM2G344911 or ts2 or GRMZM2G344911 or GRMZM2G464885 or GRMZM2G344911 or GRMZM2G152981 or GRMZM2G344911 or GRMZM2G152975 or GRMZM2G344911 or GRMZM2G115442 or GRMZM2G344911 or adh1 or GRMZM2G344911 or GRMZM2G156739 or GRMZM2G445384 or GRMZM2G018251 or GRMZM2G445384 or GRMZM2G316789 or GRMZM2G445384 or GRMZM2G374313 or GRMZM2G445384 or GRMZM2G097981 or GRMZM2G445384 or GRMZM2G000586 or GRMZM2G445384 or GRMZM2G403313 or GRMZM2G445384 or GRMZM2G152258 or GRMZM2G445384 or GRMZM2G358051 or GRMZM2G445384 or GRMZM2G135277 or GRMZM2G445384 or GRMZM2G118183 or GRMZM2G445384 or GRMZM2G416110 or GRMZM2G445384 or GRMZM2G099696 or GRMZM2G445384 or GRMZM2G025243 or GRMZM2G445384 or GRMZM2G059361 or GRMZM2G445384 or GRMZM5G853065 or GRMZM2G445384 or GRMZM2G141256 or GRMZM2G445384 or GRMZM2G128577 or GRMZM2G445384 or GRMZM2G308351 or GRMZM2G445384 or GRMZM2G109743 or GRMZM2G445384 or GRMZM2G053958 or GRMZM2G445384 or GRMZM2G147191 or GRMZM2G445384 or GRMZM2G076981 or GRMZM2G445384 or GRMZM2G006119 or GRMZM2G445384 or GRMZM2G025885 or GRMZM2G445384 or GRMZM2G018037 or GRMZM2G445384 or GRMZM2G041694 or GRMZM2G445384 or sca1 or GRMZM2G445384 or gpm720 or GRMZM2G445384 or GRMZM2G043602 or GRMZM2G445384 or GRMZM2G128146 or GRMZM2G445384 or gl8 or GRMZM2G445384 or fdh1 or GRMZM2G445384 or adh2 or GRMZM2G445384 or GRMZM2G047800 or GRMZM2G445384 or GRMZM2G087323 or GRMZM2G445384 or GRMZM2G149272 or GRMZM2G445384 or GRMZM2G005107 or GRMZM2G445384 or GRMZM2G065171 or GRMZM2G445384 or GRMZM2G108338 or GRMZM2G445384 or GRMZM2G351023 or GRMZM2G445384 or GRMZM2G069523 or GRMZM2G445384 or GRMZM2G003692 or GRMZM2G445384 or GRMZM2G308463 or GRMZM2G445384 or GRMZM2G066840 or GRMZM2G445384 or GRMZM2G154007 or GRMZM2G445384 or GRMZM2G397055 or GRMZM2G445384 or GRMZM2G141799 or GRMZM2G445384 or ts2 or GRMZM2G445384 or GRMZM2G464885 or GRMZM2G445384 or GRMZM2G152981 or GRMZM2G445384 or GRMZM2G152975 or GRMZM2G445384 or GRMZM2G115442 or GRMZM2G445384 or adh1 or GRMZM2G445384 or GRMZM2G156739 or GRMZM2G018251 or GRMZM2G316789 or GRMZM2G018251 or GRMZM2G374313 or GRMZM2G018251 or GRMZM2G097981 or GRMZM2G018251 or GRMZM2G000586 or GRMZM2G018251 or GRMZM2G403313 or GRMZM2G018251 or GRMZM2G152258 or GRMZM2G018251 or GRMZM2G358051 or GRMZM2G018251 or GRMZM2G135277 or GRMZM2G018251 or GRMZM2G118183 or GRMZM2G018251 or GRMZM2G416110 or GRMZM2G018251 or GRMZM2G099696 or GRMZM2G018251 or GRMZM2G025243 or GRMZM2G018251 or GRMZM2G059361 or GRMZM2G018251 or GRMZM5G853065 or GRMZM2G018251 or GRMZM2G141256 or GRMZM2G018251 or GRMZM2G128577 or GRMZM2G018251 or GRMZM2G308351 or GRMZM2G018251 or GRMZM2G109743 or GRMZM2G018251 or GRMZM2G053958 or GRMZM2G018251 or GRMZM2G147191 or GRMZM2G018251 or GRMZM2G076981 or GRMZM2G018251 or GRMZM2G006119 or GRMZM2G018251 or GRMZM2G025885 or GRMZM2G018251 or GRMZM2G018037 or GRMZM2G018251 or GRMZM2G041694 or GRMZM2G018251 or sca1 or GRMZM2G018251 or gpm720 or GRMZM2G018251 or GRMZM2G043602 or GRMZM2G018251 or GRMZM2G128146 or GRMZM2G018251 or gl8 or GRMZM2G018251 or fdh1 or GRMZM2G018251 or adh2 or GRMZM2G018251 or GRMZM2G047800 or GRMZM2G018251 or GRMZM2G087323 or GRMZM2G018251 or GRMZM2G149272 or GRMZM2G018251 or GRMZM2G005107 or GRMZM2G018251 or GRMZM2G065171 or GRMZM2G018251 or GRMZM2G108338 or GRMZM2G018251 or GRMZM2G351023 or GRMZM2G018251 or GRMZM2G069523 or GRMZM2G018251 or GRMZM2G003692 or GRMZM2G018251 or GRMZM2G308463 or GRMZM2G018251 or GRMZM2G066840 or GRMZM2G018251 or GRMZM2G154007 or GRMZM2G018251 or GRMZM2G397055 or GRMZM2G018251 or GRMZM2G141799 or GRMZM2G018251 or ts2 or GRMZM2G018251 or GRMZM2G464885 or GRMZM2G018251 or GRMZM2G152981 or GRMZM2G018251 or GRMZM2G152975 or GRMZM2G018251 or GRMZM2G115442 or GRMZM2G018251 or adh1 or GRMZM2G018251 or GRMZM2G156739 or GRMZM2G316789 or GRMZM2G374313 or GRMZM2G316789 or GRMZM2G097981 or GRMZM2G316789 or GRMZM2G000586 or GRMZM2G316789 or GRMZM2G403313 or GRMZM2G316789 or GRMZM2G152258 or GRMZM2G316789 or GRMZM2G358051 or GRMZM2G316789 or GRMZM2G135277 or GRMZM2G316789 or GRMZM2G118183 or GRMZM2G316789 or GRMZM2G416110 or GRMZM2G316789 or GRMZM2G099696 or GRMZM2G316789 or GRMZM2G025243 or GRMZM2G316789 or GRMZM2G059361 or GRMZM2G316789 or GRMZM5G853065 or GRMZM2G316789 or GRMZM2G141256 or GRMZM2G316789 or GRMZM2G128577 or GRMZM2G316789 or GRMZM2G308351 or GRMZM2G316789 or GRMZM2G109743 or GRMZM2G316789 or GRMZM2G053958 or GRMZM2G316789 or GRMZM2G147191 or GRMZM2G316789 or GRMZM2G076981 or GRMZM2G316789 or GRMZM2G006119 or GRMZM2G316789 or GRMZM2G025885 or GRMZM2G316789 or GRMZM2G018037 or GRMZM2G316789 or GRMZM2G041694 or GRMZM2G316789 or sca1 or GRMZM2G316789 or gpm720 or GRMZM2G316789 or GRMZM2G043602 or GRMZM2G316789 or GRMZM2G128146 or GRMZM2G316789 or gl8 or GRMZM2G316789 or fdh1 or GRMZM2G316789 or adh2 or GRMZM2G316789 or GRMZM2G047800 or GRMZM2G316789 or GRMZM2G087323 or GRMZM2G316789 or GRMZM2G149272 or GRMZM2G316789 or GRMZM2G005107 or GRMZM2G316789 or GRMZM2G065171 or GRMZM2G316789 or GRMZM2G108338 or GRMZM2G316789 or GRMZM2G351023 or GRMZM2G316789 or GRMZM2G069523 or GRMZM2G316789 or GRMZM2G003692 or GRMZM2G316789 or GRMZM2G308463 or GRMZM2G316789 or GRMZM2G066840 or GRMZM2G316789 or GRMZM2G154007 or GRMZM2G316789 or GRMZM2G397055 or GRMZM2G316789 or GRMZM2G141799 or GRMZM2G316789 or ts2 or GRMZM2G316789 or GRMZM2G464885 or GRMZM2G316789 or GRMZM2G152981 or GRMZM2G316789 or GRMZM2G152975 or GRMZM2G316789 or GRMZM2G115442 or GRMZM2G316789 or adh1 or GRMZM2G316789 or GRMZM2G156739 or GRMZM2G374313 or GRMZM2G097981 or GRMZM2G374313 or GRMZM2G000586 or GRMZM2G374313 or GRMZM2G403313 or GRMZM2G374313 or GRMZM2G152258 or GRMZM2G374313 or GRMZM2G358051 or GRMZM2G374313 or GRMZM2G135277 or GRMZM2G374313 or GRMZM2G118183 or GRMZM2G374313 or GRMZM2G416110 or GRMZM2G374313 or GRMZM2G099696 or GRMZM2G374313 or GRMZM2G025243 or GRMZM2G374313 or GRMZM2G059361 or GRMZM2G374313 or GRMZM5G853065 or GRMZM2G374313 or GRMZM2G141256 or GRMZM2G374313 or GRMZM2G128577 or GRMZM2G374313 or GRMZM2G308351 or GRMZM2G374313 or GRMZM2G109743 or GRMZM2G374313 or GRMZM2G053958 or GRMZM2G374313 or GRMZM2G147191 or GRMZM2G374313 or GRMZM2G076981 or GRMZM2G374313 or GRMZM2G006119 or GRMZM2G374313 or GRMZM2G025885 or GRMZM2G374313 or GRMZM2G018037 or GRMZM2G374313 or GRMZM2G041694 or GRMZM2G374313 or sca1 or GRMZM2G374313 or gpm720 or GRMZM2G374313 or GRMZM2G043602 or GRMZM2G374313 or GRMZM2G128146 or GRMZM2G374313 or gl8 or GRMZM2G374313 or fdh1 or GRMZM2G374313 or adh2 or GRMZM2G374313 or GRMZM2G047800 or GRMZM2G374313 or GRMZM2G087323 or GRMZM2G374313 or GRMZM2G149272 or GRMZM2G374313 or GRMZM2G005107 or GRMZM2G374313 or GRMZM2G065171 or GRMZM2G374313 or GRMZM2G108338 or GRMZM2G374313 or GRMZM2G351023 or GRMZM2G374313 or GRMZM2G069523 or GRMZM2G374313 or GRMZM2G003692 or GRMZM2G374313 or GRMZM2G308463 or GRMZM2G374313 or GRMZM2G066840 or GRMZM2G374313 or GRMZM2G154007 or GRMZM2G374313 or GRMZM2G397055 or GRMZM2G374313 or GRMZM2G141799 or GRMZM2G374313 or ts2 or GRMZM2G374313 or GRMZM2G464885 or GRMZM2G374313 or GRMZM2G152981 or GRMZM2G374313 or GRMZM2G152975 or GRMZM2G374313 or GRMZM2G115442 or GRMZM2G374313 or adh1 or GRMZM2G374313 or GRMZM2G156739 or GRMZM2G097981 or GRMZM2G000586 or GRMZM2G097981 or GRMZM2G403313 or GRMZM2G097981 or GRMZM2G152258 or GRMZM2G097981 or GRMZM2G358051 or GRMZM2G097981 or GRMZM2G135277 or GRMZM2G097981 or GRMZM2G118183 or GRMZM2G097981 or GRMZM2G416110 or GRMZM2G097981 or GRMZM2G099696 or GRMZM2G097981 or GRMZM2G025243 or GRMZM2G097981 or GRMZM2G059361 or GRMZM2G097981 or GRMZM5G853065 or GRMZM2G097981 or GRMZM2G141256 or GRMZM2G097981 or GRMZM2G128577 or GRMZM2G097981 or GRMZM2G308351 or GRMZM2G097981 or GRMZM2G109743 or GRMZM2G097981 or GRMZM2G053958 or GRMZM2G097981 or GRMZM2G147191 or GRMZM2G097981 or GRMZM2G076981 or GRMZM2G097981 or GRMZM2G006119 or GRMZM2G097981 or GRMZM2G025885 or GRMZM2G097981 or GRMZM2G018037 or GRMZM2G097981 or GRMZM2G041694 or GRMZM2G097981 or sca1 or GRMZM2G097981 or gpm720 or GRMZM2G097981 or GRMZM2G043602 or GRMZM2G097981 or GRMZM2G128146 or GRMZM2G097981 or gl8 or GRMZM2G097981 or fdh1 or GRMZM2G097981 or adh2 or GRMZM2G097981 or GRMZM2G047800 or GRMZM2G097981 or GRMZM2G087323 or GRMZM2G097981 or GRMZM2G149272 or GRMZM2G097981 or GRMZM2G005107 or GRMZM2G097981 or GRMZM2G065171 or GRMZM2G097981 or GRMZM2G108338 or GRMZM2G097981 or GRMZM2G351023 or GRMZM2G097981 or GRMZM2G069523 or GRMZM2G097981 or GRMZM2G003692 or GRMZM2G097981 or GRMZM2G308463 or GRMZM2G097981 or GRMZM2G066840 or GRMZM2G097981 or GRMZM2G154007 or GRMZM2G097981 or GRMZM2G397055 or GRMZM2G097981 or GRMZM2G141799 or GRMZM2G097981 or ts2 or GRMZM2G097981 or GRMZM2G464885 or GRMZM2G097981 or GRMZM2G152981 or GRMZM2G097981 or GRMZM2G152975 or GRMZM2G097981 or GRMZM2G115442 or GRMZM2G097981 or adh1 or GRMZM2G097981 or GRMZM2G156739 or GRMZM2G000586 or GRMZM2G403313 or GRMZM2G000586 or GRMZM2G152258 or GRMZM2G000586 or GRMZM2G358051 or GRMZM2G000586 or GRMZM2G135277 or GRMZM2G000586 or GRMZM2G118183 or GRMZM2G000586 or GRMZM2G416110 or GRMZM2G000586 or GRMZM2G099696 or GRMZM2G000586 or GRMZM2G025243 or GRMZM2G000586 or GRMZM2G059361 or GRMZM2G000586 or GRMZM5G853065 or GRMZM2G000586 or GRMZM2G141256 or GRMZM2G000586 or GRMZM2G128577 or GRMZM2G000586 or GRMZM2G308351 or GRMZM2G000586 or GRMZM2G109743 or GRMZM2G000586 or GRMZM2G053958 or GRMZM2G000586 or GRMZM2G147191 or GRMZM2G000586 or GRMZM2G076981 or GRMZM2G000586 or GRMZM2G006119 or GRMZM2G000586 or GRMZM2G025885 or GRMZM2G000586 or GRMZM2G018037 or GRMZM2G000586 or GRMZM2G041694 or GRMZM2G000586 or sca1 or GRMZM2G000586 or gpm720 or GRMZM2G000586 or GRMZM2G043602 or GRMZM2G000586 or GRMZM2G128146 or GRMZM2G000586 or gl8 or GRMZM2G000586 or fdh1 or GRMZM2G000586 or adh2 or GRMZM2G000586 or GRMZM2G047800 or GRMZM2G000586 or GRMZM2G087323 or GRMZM2G000586 or GRMZM2G149272 or GRMZM2G000586 or GRMZM2G005107 or GRMZM2G000586 or GRMZM2G065171 or GRMZM2G000586 or GRMZM2G108338 or GRMZM2G000586 or GRMZM2G351023 or GRMZM2G000586 or GRMZM2G069523 or GRMZM2G000586 or GRMZM2G003692 or GRMZM2G000586 or GRMZM2G308463 or GRMZM2G000586 or GRMZM2G066840 or GRMZM2G000586 or GRMZM2G154007 or GRMZM2G000586 or GRMZM2G397055 or GRMZM2G000586 or GRMZM2G141799 or GRMZM2G000586 or ts2 or GRMZM2G000586 or GRMZM2G464885 or GRMZM2G000586 or GRMZM2G152981 or GRMZM2G000586 or GRMZM2G152975 or GRMZM2G000586 or GRMZM2G115442 or GRMZM2G000586 or adh1 or GRMZM2G000586 or GRMZM2G156739 or GRMZM2G403313 or GRMZM2G152258 or GRMZM2G403313 or GRMZM2G358051 or GRMZM2G403313 or GRMZM2G135277 or GRMZM2G403313 or GRMZM2G118183 or GRMZM2G403313 or GRMZM2G416110 or GRMZM2G403313 or GRMZM2G099696 or GRMZM2G403313 or GRMZM2G025243 or GRMZM2G403313 or GRMZM2G059361 or GRMZM2G403313 or GRMZM5G853065 or GRMZM2G403313 or GRMZM2G141256 or GRMZM2G403313 or GRMZM2G128577 or GRMZM2G403313 or GRMZM2G308351 or GRMZM2G403313 or GRMZM2G109743 or GRMZM2G403313 or GRMZM2G053958 or GRMZM2G403313 or GRMZM2G147191 or GRMZM2G403313 or GRMZM2G076981 or GRMZM2G403313 or GRMZM2G006119 or GRMZM2G403313 or GRMZM2G025885 or GRMZM2G403313 or GRMZM2G018037 or GRMZM2G403313 or GRMZM2G041694 or GRMZM2G403313 or sca1 or GRMZM2G403313 or gpm720 or GRMZM2G403313 or GRMZM2G043602 or GRMZM2G403313 or GRMZM2G128146 or GRMZM2G403313 or gl8 or GRMZM2G403313 or fdh1 or GRMZM2G403313 or adh2 or GRMZM2G403313 or GRMZM2G047800 or GRMZM2G403313 or GRMZM2G087323 or GRMZM2G403313 or GRMZM2G149272 or GRMZM2G403313 or GRMZM2G005107 or GRMZM2G403313 or GRMZM2G065171 or GRMZM2G403313 or GRMZM2G108338 or GRMZM2G403313 or GRMZM2G351023 or GRMZM2G403313 or GRMZM2G069523 or GRMZM2G403313 or GRMZM2G003692 or GRMZM2G403313 or GRMZM2G308463 or GRMZM2G403313 or GRMZM2G066840 or GRMZM2G403313 or GRMZM2G154007 or GRMZM2G403313 or GRMZM2G397055 or GRMZM2G403313 or GRMZM2G141799 or GRMZM2G403313 or ts2 or GRMZM2G403313 or GRMZM2G464885 or GRMZM2G403313 or GRMZM2G152981 or GRMZM2G403313 or GRMZM2G152975 or GRMZM2G403313 or GRMZM2G115442 or GRMZM2G403313 or adh1 or GRMZM2G403313 or GRMZM2G156739 or GRMZM2G152258 or GRMZM2G358051 or GRMZM2G152258 or GRMZM2G135277 or GRMZM2G152258 or GRMZM2G118183 or GRMZM2G152258 or GRMZM2G416110 or GRMZM2G152258 or GRMZM2G099696 or GRMZM2G152258 or GRMZM2G025243 or GRMZM2G152258 or GRMZM2G059361 or GRMZM2G152258 or GRMZM5G853065 or GRMZM2G152258 or GRMZM2G141256 or GRMZM2G152258 or GRMZM2G128577 or GRMZM2G152258 or GRMZM2G308351 or GRMZM2G152258 or GRMZM2G109743 or GRMZM2G152258 or GRMZM2G053958 or GRMZM2G152258 or GRMZM2G147191 or GRMZM2G152258 or GRMZM2G076981 or GRMZM2G152258 or GRMZM2G006119 or GRMZM2G152258 or GRMZM2G025885 or GRMZM2G152258 or GRMZM2G018037 or GRMZM2G152258 or GRMZM2G041694 or GRMZM2G152258 or sca1 or GRMZM2G152258 or gpm720 or GRMZM2G152258 or GRMZM2G043602 or GRMZM2G152258 or GRMZM2G128146 or GRMZM2G152258 or gl8 or GRMZM2G152258 or fdh1 or GRMZM2G152258 or adh2 or GRMZM2G152258 or GRMZM2G047800 or GRMZM2G152258 or GRMZM2G087323 or GRMZM2G152258 or GRMZM2G149272 or GRMZM2G152258 or GRMZM2G005107 or GRMZM2G152258 or GRMZM2G065171 or GRMZM2G152258 or GRMZM2G108338 or GRMZM2G152258 or GRMZM2G351023 or GRMZM2G152258 or GRMZM2G069523 or GRMZM2G152258 or GRMZM2G003692 or GRMZM2G152258 or GRMZM2G308463 or GRMZM2G152258 or GRMZM2G066840 or GRMZM2G152258 or GRMZM2G154007 or GRMZM2G152258 or GRMZM2G397055 or GRMZM2G152258 or GRMZM2G141799 or GRMZM2G152258 or ts2 or GRMZM2G152258 or GRMZM2G464885 or GRMZM2G152258 or GRMZM2G152981 or GRMZM2G152258 or GRMZM2G152975 or GRMZM2G152258 or GRMZM2G115442 or GRMZM2G152258 or adh1 or GRMZM2G152258 or GRMZM2G156739 or GRMZM2G358051 or GRMZM2G135277 or GRMZM2G358051 or GRMZM2G118183 or GRMZM2G358051 or GRMZM2G416110 or GRMZM2G358051 or GRMZM2G099696 or GRMZM2G358051 or GRMZM2G025243 or GRMZM2G358051 or GRMZM2G059361 or GRMZM2G358051 or GRMZM5G853065 or GRMZM2G358051 or GRMZM2G141256 or GRMZM2G358051 or GRMZM2G128577 or GRMZM2G358051 or GRMZM2G308351 or GRMZM2G358051 or GRMZM2G109743 or GRMZM2G358051 or GRMZM2G053958 or GRMZM2G358051 or GRMZM2G147191 or GRMZM2G358051 or GRMZM2G076981 or GRMZM2G358051 or GRMZM2G006119 or GRMZM2G358051 or GRMZM2G025885 or GRMZM2G358051 or GRMZM2G018037 or GRMZM2G358051 or GRMZM2G041694 or GRMZM2G358051 or sca1 or GRMZM2G358051 or gpm720 or GRMZM2G358051 or GRMZM2G043602 or GRMZM2G358051 or GRMZM2G128146 or GRMZM2G358051 or gl8 or GRMZM2G358051 or fdh1 or GRMZM2G358051 or adh2 or GRMZM2G358051 or GRMZM2G047800 or GRMZM2G358051 or GRMZM2G087323 or GRMZM2G358051 or GRMZM2G149272 or GRMZM2G358051 or GRMZM2G005107 or GRMZM2G358051 or GRMZM2G065171 or GRMZM2G358051 or GRMZM2G108338 or GRMZM2G358051 or GRMZM2G351023 or GRMZM2G358051 or GRMZM2G069523 or GRMZM2G358051 or GRMZM2G003692 or GRMZM2G358051 or GRMZM2G308463 or GRMZM2G358051 or GRMZM2G066840 or GRMZM2G358051 or GRMZM2G154007 or GRMZM2G358051 or GRMZM2G397055 or GRMZM2G358051 or GRMZM2G141799 or GRMZM2G358051 or ts2 or GRMZM2G358051 or GRMZM2G464885 or GRMZM2G358051 or GRMZM2G152981 or GRMZM2G358051 or GRMZM2G152975 or GRMZM2G358051 or GRMZM2G115442 or GRMZM2G358051 or adh1 or GRMZM2G358051 or GRMZM2G156739 or GRMZM2G135277 or GRMZM2G118183 or GRMZM2G135277 or GRMZM2G416110 or GRMZM2G135277 or GRMZM2G099696 or GRMZM2G135277 or GRMZM2G025243 or GRMZM2G135277 or GRMZM2G059361 or GRMZM2G135277 or GRMZM5G853065 or GRMZM2G135277 or GRMZM2G141256 or GRMZM2G135277 or GRMZM2G128577 or GRMZM2G135277 or GRMZM2G308351 or GRMZM2G135277 or GRMZM2G109743 or GRMZM2G135277 or GRMZM2G053958 or GRMZM2G135277 or GRMZM2G147191 or GRMZM2G135277 or GRMZM2G076981 or GRMZM2G135277 or GRMZM2G006119 or GRMZM2G135277 or GRMZM2G025885 or GRMZM2G135277 or GRMZM2G018037 or GRMZM2G135277 or GRMZM2G041694 or GRMZM2G135277 or sca1 or GRMZM2G135277 or gpm720 or GRMZM2G135277 or GRMZM2G043602 or GRMZM2G135277 or GRMZM2G128146 or GRMZM2G135277 or gl8 or GRMZM2G135277 or fdh1 or GRMZM2G135277 or adh2 or GRMZM2G135277 or GRMZM2G047800 or GRMZM2G135277 or GRMZM2G087323 or GRMZM2G135277 or GRMZM2G149272 or GRMZM2G135277 or GRMZM2G005107 or GRMZM2G135277 or GRMZM2G065171 or GRMZM2G135277 or GRMZM2G108338 or GRMZM2G135277 or GRMZM2G351023 or GRMZM2G135277 or GRMZM2G069523 or GRMZM2G135277 or GRMZM2G003692 or GRMZM2G135277 or GRMZM2G308463 or GRMZM2G135277 or GRMZM2G066840 or GRMZM2G135277 or GRMZM2G154007 or GRMZM2G135277 or GRMZM2G397055 or GRMZM2G135277 or GRMZM2G141799 or GRMZM2G135277 or ts2 or GRMZM2G135277 or GRMZM2G464885 or GRMZM2G135277 or GRMZM2G152981 or GRMZM2G135277 or GRMZM2G152975 or GRMZM2G135277 or GRMZM2G115442 or GRMZM2G135277 or adh1 or GRMZM2G135277 or GRMZM2G156739 or GRMZM2G118183 or GRMZM2G416110 or GRMZM2G118183 or GRMZM2G099696 or GRMZM2G118183 or GRMZM2G025243 or GRMZM2G118183 or GRMZM2G059361 or GRMZM2G118183 or GRMZM5G853065 or GRMZM2G118183 or GRMZM2G141256 or GRMZM2G118183 or GRMZM2G128577 or GRMZM2G118183 or GRMZM2G308351 or GRMZM2G118183 or GRMZM2G109743 or GRMZM2G118183 or GRMZM2G053958 or GRMZM2G118183 or GRMZM2G147191 or GRMZM2G118183 or GRMZM2G076981 or GRMZM2G118183 or GRMZM2G006119 or GRMZM2G118183 or GRMZM2G025885 or GRMZM2G118183 or GRMZM2G018037 or GRMZM2G118183 or GRMZM2G041694 or GRMZM2G118183 or sca1 or GRMZM2G118183 or gpm720 or GRMZM2G118183 or GRMZM2G043602 or GRMZM2G118183 or GRMZM2G128146 or GRMZM2G118183 or gl8 or GRMZM2G118183 or fdh1 or GRMZM2G118183 or adh2 or GRMZM2G118183 or GRMZM2G047800 or GRMZM2G118183 or GRMZM2G087323 or GRMZM2G118183 or GRMZM2G149272 or GRMZM2G118183 or GRMZM2G005107 or GRMZM2G118183 or GRMZM2G065171 or GRMZM2G118183 or GRMZM2G108338 or GRMZM2G118183 or GRMZM2G351023 or GRMZM2G118183 or GRMZM2G069523 or GRMZM2G118183 or GRMZM2G003692 or GRMZM2G118183 or GRMZM2G308463 or GRMZM2G118183 or GRMZM2G066840 or GRMZM2G118183 or GRMZM2G154007 or GRMZM2G118183 or GRMZM2G397055 or GRMZM2G118183 or GRMZM2G141799 or GRMZM2G118183 or ts2 or GRMZM2G118183 or GRMZM2G464885 or GRMZM2G118183 or GRMZM2G152981 or GRMZM2G118183 or GRMZM2G152975 or GRMZM2G118183 or GRMZM2G115442 or GRMZM2G118183 or adh1 or GRMZM2G118183 or GRMZM2G156739 or GRMZM2G416110 or GRMZM2G099696 or GRMZM2G416110 or GRMZM2G025243 or GRMZM2G416110 or GRMZM2G059361 or GRMZM2G416110 or GRMZM5G853065 or GRMZM2G416110 or GRMZM2G141256 or GRMZM2G416110 or GRMZM2G128577 or GRMZM2G416110 or GRMZM2G308351 or GRMZM2G416110 or GRMZM2G109743 or GRMZM2G416110 or GRMZM2G053958 or GRMZM2G416110 or GRMZM2G147191 or GRMZM2G416110 or GRMZM2G076981 or GRMZM2G416110 or GRMZM2G006119 or GRMZM2G416110 or GRMZM2G025885 or GRMZM2G416110 or GRMZM2G018037 or GRMZM2G416110 or GRMZM2G041694 or GRMZM2G416110 or sca1 or GRMZM2G416110 or gpm720 or GRMZM2G416110 or GRMZM2G043602 or GRMZM2G416110 or GRMZM2G128146 or GRMZM2G416110 or gl8 or GRMZM2G416110 or fdh1 or GRMZM2G416110 or adh2 or GRMZM2G416110 or GRMZM2G047800 or GRMZM2G416110 or GRMZM2G087323 or GRMZM2G416110 or GRMZM2G149272 or GRMZM2G416110 or GRMZM2G005107 or GRMZM2G416110 or GRMZM2G065171 or GRMZM2G416110 or GRMZM2G108338 or GRMZM2G416110 or GRMZM2G351023 or GRMZM2G416110 or GRMZM2G069523 or GRMZM2G416110 or GRMZM2G003692 or GRMZM2G416110 or GRMZM2G308463 or GRMZM2G416110 or GRMZM2G066840 or GRMZM2G416110 or GRMZM2G154007 or GRMZM2G416110 or GRMZM2G397055 or GRMZM2G416110 or GRMZM2G141799 or GRMZM2G416110 or ts2 or GRMZM2G416110 or GRMZM2G464885 or GRMZM2G416110 or GRMZM2G152981 or GRMZM2G416110 or GRMZM2G152975 or GRMZM2G416110 or GRMZM2G115442 or GRMZM2G416110 or adh1 or GRMZM2G416110 or GRMZM2G156739 or GRMZM2G099696 or GRMZM2G025243 or GRMZM2G099696 or GRMZM2G059361 or GRMZM2G099696 or GRMZM5G853065 or GRMZM2G099696 or GRMZM2G141256 or GRMZM2G099696 or GRMZM2G128577 or GRMZM2G099696 or GRMZM2G308351 or GRMZM2G099696 or GRMZM2G109743 or GRMZM2G099696 or GRMZM2G053958 or GRMZM2G099696 or GRMZM2G147191 or GRMZM2G099696 or GRMZM2G076981 or GRMZM2G099696 or GRMZM2G006119 or GRMZM2G099696 or GRMZM2G025885 or GRMZM2G099696 or GRMZM2G018037 or GRMZM2G099696 or GRMZM2G041694 or GRMZM2G099696 or sca1 or GRMZM2G099696 or gpm720 or GRMZM2G099696 or GRMZM2G043602 or GRMZM2G099696 or GRMZM2G128146 or GRMZM2G099696 or gl8 or GRMZM2G099696 or fdh1 or GRMZM2G099696 or adh2 or GRMZM2G099696 or GRMZM2G047800 or GRMZM2G099696 or GRMZM2G087323 or GRMZM2G099696 or GRMZM2G149272 or GRMZM2G099696 or GRMZM2G005107 or GRMZM2G099696 or GRMZM2G065171 or GRMZM2G099696 or GRMZM2G108338 or GRMZM2G099696 or GRMZM2G351023 or GRMZM2G099696 or GRMZM2G069523 or GRMZM2G099696 or GRMZM2G003692 or GRMZM2G099696 or GRMZM2G308463 or GRMZM2G099696 or GRMZM2G066840 or GRMZM2G099696 or GRMZM2G154007 or GRMZM2G099696 or GRMZM2G397055 or GRMZM2G099696 or GRMZM2G141799 or GRMZM2G099696 or ts2 or GRMZM2G099696 or GRMZM2G464885 or GRMZM2G099696 or GRMZM2G152981 or GRMZM2G099696 or GRMZM2G152975 or GRMZM2G099696 or GRMZM2G115442 or GRMZM2G099696 or adh1 or GRMZM2G099696 or GRMZM2G156739 or GRMZM2G025243 or GRMZM2G059361 or GRMZM2G025243 or GRMZM5G853065 or GRMZM2G025243 or GRMZM2G141256 or GRMZM2G025243 or GRMZM2G128577 or GRMZM2G025243 or GRMZM2G308351 or GRMZM2G025243 or GRMZM2G109743 or GRMZM2G025243 or GRMZM2G053958 or GRMZM2G025243 or GRMZM2G147191 or GRMZM2G025243 or GRMZM2G076981 or GRMZM2G025243 or GRMZM2G006119 or GRMZM2G025243 or GRMZM2G025885 or GRMZM2G025243 or GRMZM2G018037 or GRMZM2G025243 or GRMZM2G041694 or GRMZM2G025243 or sca1 or GRMZM2G025243 or gpm720 or GRMZM2G025243 or GRMZM2G043602 or GRMZM2G025243 or GRMZM2G128146 or GRMZM2G025243 or gl8 or GRMZM2G025243 or fdh1 or GRMZM2G025243 or adh2 or GRMZM2G025243 or GRMZM2G047800 or GRMZM2G025243 or GRMZM2G087323 or GRMZM2G025243 or GRMZM2G149272 or GRMZM2G025243 or GRMZM2G005107 or GRMZM2G025243 or GRMZM2G065171 or GRMZM2G025243 or GRMZM2G108338 or GRMZM2G025243 or GRMZM2G351023 or GRMZM2G025243 or GRMZM2G069523 or GRMZM2G025243 or GRMZM2G003692 or GRMZM2G025243 or GRMZM2G308463 or GRMZM2G025243 or GRMZM2G066840 or GRMZM2G025243 or GRMZM2G154007 or GRMZM2G025243 or GRMZM2G397055 or GRMZM2G025243 or GRMZM2G141799 or GRMZM2G025243 or ts2 or GRMZM2G025243 or GRMZM2G464885 or GRMZM2G025243 or GRMZM2G152981 or GRMZM2G025243 or GRMZM2G152975 or GRMZM2G025243 or GRMZM2G115442 or GRMZM2G025243 or adh1 or GRMZM2G025243 or GRMZM2G156739 or GRMZM2G059361 or GRMZM5G853065 or GRMZM2G059361 or GRMZM2G141256 or GRMZM2G059361 or GRMZM2G128577 or GRMZM2G059361 or GRMZM2G308351 or GRMZM2G059361 or GRMZM2G109743 or GRMZM2G059361 or GRMZM2G053958 or GRMZM2G059361 or GRMZM2G147191 or GRMZM2G059361 or GRMZM2G076981 or GRMZM2G059361 or GRMZM2G006119 or GRMZM2G059361 or GRMZM2G025885 or GRMZM2G059361 or GRMZM2G018037 or GRMZM2G059361 or GRMZM2G041694 or GRMZM2G059361 or sca1 or GRMZM2G059361 or gpm720 or GRMZM2G059361 or GRMZM2G043602 or GRMZM2G059361 or GRMZM2G128146 or GRMZM2G059361 or gl8 or GRMZM2G059361 or fdh1 or GRMZM2G059361 or adh2 or GRMZM2G059361 or GRMZM2G047800 or GRMZM2G059361 or GRMZM2G087323 or GRMZM2G059361 or GRMZM2G149272 or GRMZM2G059361 or GRMZM2G005107 or GRMZM2G059361 or GRMZM2G065171 or GRMZM2G059361 or GRMZM2G108338 or GRMZM2G059361 or GRMZM2G351023 or GRMZM2G059361 or GRMZM2G069523 or GRMZM2G059361 or GRMZM2G003692 or GRMZM2G059361 or GRMZM2G308463 or GRMZM2G059361 or GRMZM2G066840 or GRMZM2G059361 or GRMZM2G154007 or GRMZM2G059361 or GRMZM2G397055 or GRMZM2G059361 or GRMZM2G141799 or GRMZM2G059361 or ts2 or GRMZM2G059361 or GRMZM2G464885 or GRMZM2G059361 or GRMZM2G152981 or GRMZM2G059361 or GRMZM2G152975 or GRMZM2G059361 or GRMZM2G115442 or GRMZM2G059361 or adh1 or GRMZM2G059361 or GRMZM2G156739 or GRMZM5G853065 or GRMZM2G141256 or GRMZM5G853065 or GRMZM2G128577 or GRMZM5G853065 or GRMZM2G308351 or GRMZM5G853065 or GRMZM2G109743 or GRMZM5G853065 or GRMZM2G053958 or GRMZM5G853065 or GRMZM2G147191 or GRMZM5G853065 or GRMZM2G076981 or GRMZM5G853065 or GRMZM2G006119 or GRMZM5G853065 or GRMZM2G025885 or GRMZM5G853065 or GRMZM2G018037 or GRMZM5G853065 or GRMZM2G041694 or GRMZM5G853065 or sca1 or GRMZM5G853065 or gpm720 or GRMZM5G853065 or GRMZM2G043602 or GRMZM5G853065 or GRMZM2G128146 or GRMZM5G853065 or gl8 or GRMZM5G853065 or fdh1 or GRMZM5G853065 or adh2 or GRMZM5G853065 or GRMZM2G047800 or GRMZM5G853065 or GRMZM2G087323 or GRMZM5G853065 or GRMZM2G149272 or GRMZM5G853065 or GRMZM2G005107 or GRMZM5G853065 or GRMZM2G065171 or GRMZM5G853065 or GRMZM2G108338 or GRMZM5G853065 or GRMZM2G351023 or GRMZM5G853065 or GRMZM2G069523 or GRMZM5G853065 or GRMZM2G003692 or GRMZM5G853065 or GRMZM2G308463 or GRMZM5G853065 or GRMZM2G066840 or GRMZM5G853065 or GRMZM2G154007 or GRMZM5G853065 or GRMZM2G397055 or GRMZM5G853065 or GRMZM2G141799 or GRMZM5G853065 or ts2 or GRMZM5G853065 or GRMZM2G464885 or GRMZM5G853065 or GRMZM2G152981 or GRMZM5G853065 or GRMZM2G152975 or GRMZM5G853065 or GRMZM2G115442 or GRMZM5G853065 or adh1 or GRMZM5G853065 or GRMZM2G156739 or GRMZM2G141256 or GRMZM2G128577 or GRMZM2G141256 or GRMZM2G308351 or GRMZM2G141256 or

(continued) GRMZM2G109743 or GRMZM2G141256 or GRMZM2G053958 or GRMZM2G141256 or GRMZM2G147191 or GRMZM2G141256 or GRMZM2G076981 or GRMZM2G141256 or GRMZM2G006119 or GRMZM2G141256 or GRMZM2G025885 or GRMZM2G141256 or GRMZM2G018037 or GRMZM2G141256 or GRMZM2G041694 or GRMZM2G141256 or sca1 or GRMZM2G141256 or gpm720 or GRMZM2G141256 or GRMZM2G043602 or GRMZM2G141256 or GRMZM2G128146 or GRMZM2G141256 or gl8 or GRMZM2G141256 or fdh1 or GRMZM2G141256 or adh2 or GRMZM2G141256 or GRMZM2G047800 or GRMZM2G141256 or GRMZM2G087323 or GRMZM2G141256 or GRMZM2G149272 or GRMZM2G141256 or GRMZM2G005107 or GRMZM2G141256 or GRMZM2G065171 or GRMZM2G141256 or GRMZM2G108338 or GRMZM2G141256 or GRMZM2G351023 or GRMZM2G141256 or GRMZM2G069523 or GRMZM2G141256 or GRMZM2G003692 or GRMZM2G141256 or GRMZM2G308463 or GRMZM2G141256 or GRMZM2G066840 or GRMZM2G141256 or GRMZM2G154007 or GRMZM2G141256 or GRMZM2G397055 or GRMZM2G141256 or GRMZM2G141799 or GRMZM2G141256 or ts2 or GRMZM2G141256